One subsystem of AGORA 1.03 Streptococcus agalactiae A909, a genome-scale metabolic model of Streptococcus agalactiae A909: 4 reactions and 4 genes.

1. Adenine Phosphoribosyltransferase, EC 2.4.2.7, 2.4.2.8
   Adenine + 5-Phospho-alpha-D-ribose 1-diphosphate → AMP + Diphosphate  (cytosol)
   Genes: g.352.peg.327

2. Guanine Phosphoribosyltransferase, EC 2.4.2.22, 2.4.2.7, 2.4.2.8
   Guanine + 5-Phospho-alpha-D-ribose 1-diphosphate → GMP + Diphosphate  (cytosol)
   Genes: g.352.peg.42

3. Hypoxanthine Phosphoribosyltransferase (Hypoxanthine), EC 2.4.2.8
   Hypoxanthine + 5-Phospho-alpha-D-ribose 1-diphosphate → IMP + Diphosphate  (cytosol)
   Genes: g.352.peg.42

4. uracil phosphoribosyltransferase, EC 2.4.2.9
   5-Phospho-alpha-D-ribose 1-diphosphate + uracil → Diphosphate + UMP  (cytosol)
   Genes: (g.352.peg.812 or g.352.peg.426) and g.352.peg.426

Genes: g.352.peg.327, g.352.peg.42, g.352.peg.812, g.352.peg.426

Subsystem: Nucleotide salvage pathway